NT5003 (franciscozorrilla/melanie_screen_GEMs): Fatty acid synthesis
Organism: an organism or community that the file does not name
14 reactions and 6 genes.
The model file names no subsystems; reactions are grouped by the subsystem or pathway that their identifiers have in BiGG, VMH, KEGG or MetaCyc, so a group may be only a fragment of its pathway.

reaction | equation | compartment | EC | gene rule | PMID
C100SN: Fatty acid biosynthesis (n-C10:0) | Acetoacetyl-ACP + 11 H+ + 3 Malonyl-[acyl-carrier protein] + 8 Nicotinamide adenine dinucleotide phosphate - reduced → 3 Acyl carrier protein + 3 CO2 + Decanoyl-ACP (n-C10:0ACP) + 4 H2O + 8 Nicotinamide adenine dinucleotide phosphate | cytosol | - | NZ_CP069563_1_1566 or (NZ_CP069563_1_1566 and NZ_CP069563_1_3190) | -
FASC120ACP: Fatty acid biosynthesis (n-C12:0) | Decanoyl-ACP (n-C10:0ACP) + 3 H+ + Malonyl-[acyl-carrier protein] + 2 Nicotinamide adenine dinucleotide phosphate - reduced → Acyl carrier protein + CO2 + Dodecanoyl-ACP (n-C12:0ACP) + H2O + 2 Nicotinamide adenine dinucleotide phosphate | cytosol | - | NZ_CP069563_1_1566 or (NZ_CP069563_1_1566 and NZ_CP069563_1_3190) | -
FASC140ACP: Fatty acid biosynthesis (n-C14:0) | Dodecanoyl-ACP (n-C12:0ACP) + 3 H+ + Malonyl-[acyl-carrier protein] + 2 Nicotinamide adenine dinucleotide phosphate - reduced → Acyl carrier protein + CO2 + H2O + Myristoyl-ACP (n-C14:0ACP) + 2 Nicotinamide adenine dinucleotide phosphate | cytosol | - | NZ_CP069563_1_1566 or (NZ_CP069563_1_1566 and NZ_CP069563_1_3190) | -
FASC160ACP: Fatty acid biosynthesis (n-C16:0) | 3 H+ + Malonyl-[acyl-carrier protein] + Myristoyl-ACP (n-C14:0ACP) + 2 Nicotinamide adenine dinucleotide phosphate - reduced → Acyl carrier protein + CO2 + H2O + 2 Nicotinamide adenine dinucleotide phosphate + Palmitoyl-ACP (n-C16:0ACP) | cytosol | - | NZ_CP069563_1_1566 or (NZ_CP069563_1_1566 and NZ_CP069563_1_3190) | -
FASC180ACP: Fatty acid biosynthesis (n-C18:0) | 3 H+ + Malonyl-[acyl-carrier protein] + 2 Nicotinamide adenine dinucleotide phosphate - reduced + Palmitoyl-ACP (n-C16:0ACP) → Acyl carrier protein + CO2 + H2O + 2 Nicotinamide adenine dinucleotide phosphate + Octadecanoyl-ACP (n-C18:0ACP) | cytosol | - | NZ_CP069563_1_1566 or (NZ_CP069563_1_1566 and NZ_CP069563_1_3190) | -
FASC200ACP: Fatty acid biosynthesis (n-C20:0) | 3 H+ + Malonyl-[acyl-carrier protein] + 2 Nicotinamide adenine dinucleotide phosphate - reduced + Octadecanoyl-ACP (n-C18:0ACP) → Acyl carrier protein + CO2 + H2O + 2 Nicotinamide adenine dinucleotide phosphate + Eicosanoyl-ACP (n-C20:0) | cytosol | - | NZ_CP069563_1_1566 or (NZ_CP069563_1_1566 and NZ_CP069563_1_3190) | -
FASC181ACP: Fatty acid biosynthesis (n-C18:1) | 2 H+ + Malonyl-[acyl-carrier protein] + Nicotinamide adenine dinucleotide phosphate - reduced + Palmitoyl-ACP (n-C16:0ACP) → Acyl carrier protein + CO2 + H2O + Nicotinamide adenine dinucleotide phosphate + Cis-octadec-11-enoyl-[acyl-carrier protein] (n-C18:1) | cytosol | - | NZ_CP069563_1_1566 or (NZ_CP069563_1_1566 and NZ_CP069563_1_3190) | -
KAS_HP2: KAS HP2 | 2 H+ + Malonyl-[acyl-carrier protein] + Nicotinamide adenine dinucleotide phosphate - reduced + Palmitoyl-ACP (n-C16:0ACP) → (R)-3-Hydroxyoctadecanoyl-[acyl-carrier protein] + Acyl carrier protein + CO2 + Nicotinamide adenine dinucleotide phosphate | cytosol | - | NZ_CP069563_1_1566 or (NZ_CP069563_1_1566 and NZ_CP069563_1_3190) | -
FASC161ACP: Fatty acid biosynthesis (n-C16:1) | 2 H+ + Malonyl-[acyl-carrier protein] + Myristoyl-ACP (n-C14:0ACP) + Nicotinamide adenine dinucleotide phosphate - reduced → Acyl carrier protein + CO2 + H2O + Cis-hexadec-9-enoyl-[acyl-carrier protein] (n-C16:1) + Nicotinamide adenine dinucleotide phosphate | cytosol | - | NZ_CP069563_1_1566 or (NZ_CP069563_1_1566 and NZ_CP069563_1_3190) | -
KAS_HP: KAS HP | 2 H+ + Malonyl-[acyl-carrier protein] + Myristoyl-ACP (n-C14:0ACP) + Nicotinamide adenine dinucleotide phosphate - reduced → R-3-hydroxypalmitoyl-[acyl-carrier protein] + Acyl carrier protein + CO2 + Nicotinamide adenine dinucleotide phosphate | cytosol | - | NZ_CP069563_1_1566 or (NZ_CP069563_1_1566 and NZ_CP069563_1_3190) | -
FASC141ACP: Fatty acid biosynthesis (n-C14:1) | Dodecanoyl-ACP (n-C12:0ACP) + 2 H+ + Malonyl-[acyl-carrier protein] + Nicotinamide adenine dinucleotide phosphate - reduced → Acyl carrier protein + CO2 + H2O + Nicotinamide adenine dinucleotide phosphate + Cis-tetradec-7-enoyl-[acyl-carrier protein] (n-C14:1) | cytosol | - | NZ_CP069563_1_1566 or (NZ_CP069563_1_1566 and NZ_CP069563_1_3190) | -
KAS13: B-ketoacyl synthetase (octadecanoate) | Acetyl-CoA + 23 H+ + 8 Malonyl-CoA + 16 Nicotinamide adenine dinucleotide phosphate - reduced → 8 CO2 + 9 Coenzyme A + 7 H2O + 16 Nicotinamide adenine dinucleotide phosphate + Octadecanoate (n-C18:0) | cytosol | 2.3.1.41 | NZ_CP069563_1_2614 or (NZ_CP069563_1_1595 and NZ_CP069563_1_2614 and NZ_CP069563_1_3190 and NZ_CP069563_1_538) or (NZ_CP069563_1_2614 and NZ_CP069563_1_3190 and NZ_CP069563_1_3218 and NZ_CP069563_1_538) | -
KAS17: B-ketoacyl synthetase (n-C18:1) | Acetyl-CoA + 22 H+ + 8 Malonyl-CoA + 15 Nicotinamide adenine dinucleotide phosphate - reduced → 8 CO2 + 9 Coenzyme A + 7 H2O + 15 Nicotinamide adenine dinucleotide phosphate + Octadecenoate (n-C18:1) | cytosol | - | NZ_CP069563_1_2614 or (NZ_CP069563_1_1595 and NZ_CP069563_1_2614 and NZ_CP069563_1_3190 and NZ_CP069563_1_538) or (NZ_CP069563_1_2614 and NZ_CP069563_1_3190 and NZ_CP069563_1_3218 and NZ_CP069563_1_538) | -
KAS7: B-ketoacyl synthetase (n-C16:1) | Acetyl-CoA + 19 H+ + 7 Malonyl-CoA + 13 Nicotinamide adenine dinucleotide phosphate - reduced → 7 CO2 + 8 Coenzyme A + 6 H2O + Hexadecenoate (n-C16:1) + 13 Nicotinamide adenine dinucleotide phosphate | cytosol | - | NZ_CP069563_1_2614 or (NZ_CP069563_1_1595 and NZ_CP069563_1_2614 and NZ_CP069563_1_3190 and NZ_CP069563_1_538) or (NZ_CP069563_1_2614 and NZ_CP069563_1_3190 and NZ_CP069563_1_3218 and NZ_CP069563_1_538) | -